Path2Models BMID000000140395: Biosynthesis of vancomycin group antibiotics
Organism: Xylanimonas cellulosilytica (strain DSM 15894 / CECT 5975 / LMG 20990 / XIL07)
1 reaction and 2 genes.
The model assigns no subsystems; reactions are grouped by the KEGG pathway of their KEGG reaction, so a group may be only a fragment of its pathway. Arrows are two-way because the pipeline did not curate directions.

1. dTDPglucose 4,6-hydro-lyase, EC 4.2.1.46
   H2O + dTDP-4-dehydro-6-deoxy-alpha-D-glucose ⇌ dTDP-alpha-D-glucose  (intracellular)
   Genes: Xcel_2563 or MetaCyc_GHA2_2613_MONOMER